Mycolic acid biosynthesis - Novosphingobium sp. THN1
KEGG pathway not00074
Organism: Novosphingobium sp. THN1 (Prokaryotes > Bacteria > Alphaproteobacteria > Novosphingobium)
Derived from the reference map by orthology, which does not show that the pathway is active here.
Only part of this genome's gene assignments is listed here.
Class: Metabolism > Lipid metabolism

Mycolic acids are alpha-alkyl, beta-hydroxy long-chain fatty acids, which are essential components of the cell walls of mycobacteria and related bacteria such as Nocardia and Rhodococcus. The structures of mycolic acids are composed of a meromycolic chain and an alpha-branch. Functional groups and carbon chain lengths vary depending on the genus, species and strain levels of bacteria. Corynebacteria also synthesize mycolic acids, called corynomycolic acids, which are shorter and less modified than mycobacterial mycolic acids. In mycobacteria, the biosynthetic pathway starts with de novo synthesis and elongation of fatty acids by FAS I and FAS II, respectively. FAS II products undergo further elongation, desaturation and modification to produce meromycolic acids, while carboxylation of very-long-chain acyl-CoA further elongated by FAS I yields carboxyacyl-CoA (alpha-branch). Mycolic beta-ketoester formed by condensation of the activated meromycolic chain and the carboxylated acyl chain, upon reduction, leads to the mature mycolate, TMM (trehalose monomycolate). Mycolyltransferase (Ag85) then catalyzes the transfer of a mycolate from TMM to the cell wall arabinogalactan and to other TMMs to form mAGP and TDM (trehalose dimycolate), respectively.

Reactions
  Malonyl-CoA + Acyl-carrier protein => Malonyl-[acyl-carrier protein]. Malonyl-CoA + Acyl-carrier protein <=> CoA + Malonyl-[acyl-carrier protein] (R01626, EC 2.3.1.39). Catalysed by [acyl-carrier-protein] S-malonyltransferase: C7W88_00890, fabD (C7W88_10595).
  Apo-[acyl-carrier protein] => Acyl-carrier protein. CoA + Apo-[acyl-carrier protein] <=> Adenosine 3',5'-bisphosphate + Acyl-carrier protein (R01625, EC 2.7.8.7). Catalysed by holo-[acyl-carrier protein] synthase: C7W88_01540.
